Fructose and mannose metabolism in Streptomyces albus
Subsystem of Streptomyces albus (jmcamza/biotech-strains-gems), a genome-scale metabolic model of Streptomyces albus. It holds 3 reactions and 6 genes.
The model file names no subsystems; reactions are grouped by the subsystem or pathway that their identifiers have in BiGG, VMH, KEGG or MetaCyc, so a group may be only a fragment of its pathway.

1. D Fructose 1 phosphate D glyceraldehyde 3 phosphate lyase, EC 4.1.2.13
   D-Fructose 1-phosphate <-> Dihydroxyacetone phosphate + D-Glyceraldehyde  (cytosol)
   Genes: WP_040246109.1

2. Mannose 1 phosphate guanylyltransferase, EC 2.7.7.13
   GTP + H+ + D-Mannose 1-phosphate -> GDP-D-mannose + Diphosphate  (cytosol)
   Genes: WP_040246574.1 or WP_040249420.1 or WP_040252071.1 or WP_040255168.1

3. D sorbitol dehydrogenase  D fructose producing, EC 1.1.1.15
   NAD+ + D-Sorbitol -> D-Fructose + H+ + NADH  (cytosol)
   Genes: WP_040246776.1